gondoate biosynthesis (anaerobic) in an organism or community that the file does not name
Subsystem of GCA_002222615.2 (dienerlab/2026_strain_course), a genome-scale metabolic model of an organism or community that the file does not name. It holds 75 reactions and 8 genes.

1. Dodecanoyl-[acyl-carrier protein]:malonyl-CoA C-acyltransferase(decarboxylating, oxoacyl- and enoyl-reducing) (rxn05324_c0), EC 2.3.1.85, 2.3.1.86
   H+ + NADH + (2E)-Dodecenoyl-[acp] → NAD + Dodecanoyl-ACP  (cytosol)
   Genes: CP022412_2_1114 or CP022412_2_3154 or CP022412_2_421 or CP022412_2_980

2. dodecanoyl-[acyl-carrier-protein]:malonyl-[acyl-carrier-protein] C-acyltransferase (decarboxylating) (rxn05345_c0), EC 2.3.1.85, 2.3.1.86
   H+ + Dodecanoyl-ACP + Malonyl-acyl-carrierprotein- → CO2 + 3-oxotetradecanoyl-acp + ACP  (cytosol)
   Genes: CP022412_2_1114 or CP022412_2_1161 or CP022412_2_2322 or CP022412_2_421 or CP022412_2_848 or CP022412_2_980

3. (3R)-3-Hydroxytetradecanoyl-[acyl-carrier-protein]:NADP+ oxidoreductase (rxn05342_c0), EC 2.3.1.85, 2.3.1.86
   NADP + HMA ⇌ H+ + NADPH + 3-oxotetradecanoyl-acp  (cytosol)
   Genes: CP022412_2_1114 or CP022412_2_421 or CP022412_2_980

4. (3R)-3-Hydroxybutanoyl-[acyl-carrier-protein] hydro-lyase (rxn05329_c0), EC 4.2.1.59
   (R)-3-Hydroxybutanoyl-[acyl-carrier protein] → H2O + But-2-enoyl-[acyl-carrier protein]  (cytosol)
   Genes: CP022412_2_1436

5. Butyryl-[acyl-carrier protein]:malonyl-CoA C-acyltransferase(decarboxylating, oxoacyl- and enoyl-reducing) (rxn05322_c0), EC 2.3.1.85, 2.3.1.86
   H+ + NADH + But-2-enoyl-[acyl-carrier protein] → NAD + Butyryl-ACP  (cytosol)
   Genes: CP022412_2_1114 or CP022412_2_3154 or CP022412_2_421 or CP022412_2_980

6. butyryl-[acyl-carrier protein]:malonyl-[acyl-carrier-protein] C-acyltransferase (decarboxylating) (rxn05346_c0), EC 2.3.1.85, 2.3.1.86
   H+ + Butyryl-ACP + Malonyl-acyl-carrierprotein- → CO2 + 3-Oxohexanoyl-[acp] + ACP  (cytosol)
   Genes: CP022412_2_1114 or CP022412_2_1161 or CP022412_2_2322 or CP022412_2_421 or CP022412_2_848 or CP022412_2_980

7. (3R)-3-Hydroxyhexanoyl-[acyl-carrier-protein]:NADP+ oxidoreductase (rxn05337_c0), EC 2.3.1.85, 2.3.1.86
   NADP + D-3-Hydroxyhexanoyl-[acp] ⇌ H+ + NADPH + 3-Oxohexanoyl-[acp]  (cytosol)
   Genes: CP022412_2_1114 or CP022412_2_421 or CP022412_2_980

8. 3-hydroxyacyl-[acyl-carrier-protein] dehydratase (n-C4:0) (rxn07981_c0), EC 4.2.1.59
   (R)-3-Hydroxyacyl-[acyl-carrier protein] ⇌ H2O + But-2-enoyl-[acyl-carrier protein]  (cytosol)
   Genes: CP022412_2_1436

9. (3R)-3-Hydroxybutanoyl-[acyl-carrier-protein] hydro-lyase (rxn05330_c0), EC 2.3.1.85, 2.3.1.86
   D-3-Hydroxyhexanoyl-[acp] ⇌ H2O + (2E)-Hexenoyl-[acp]  (cytosol)
   Genes: CP022412_2_1114 or CP022412_2_1436 or CP022412_2_421 or CP022412_2_980

10. Hexanoyl-[acyl-carrier protein]:malonyl-CoA C-acyltransferase(decarboxylating, oxoacyl- and enoyl-reducing) (rxn05326_c0), EC 2.3.1.85, 2.3.1.86
   H+ + NADH + (2E)-Hexenoyl-[acp] → NAD + Hexanoyl-ACP  (cytosol)
   Genes: CP022412_2_1114 or CP022412_2_3154 or CP022412_2_421 or CP022412_2_980

11. hexanoyl-[acyl-carrier protein]:malonyl-[acyl-carrier-protein] C-acyltransferase (decarboxylating) (rxn05350_c0), EC 2.3.1.85, 2.3.1.86
   H+ + Hexanoyl-ACP + Malonyl-acyl-carrierprotein- → CO2 + 3-oxooctanoyl-acp + ACP  (cytosol)
   Genes: CP022412_2_1114 or CP022412_2_1161 or CP022412_2_2322 or CP022412_2_421 or CP022412_2_848 or CP022412_2_980

12. (3R)-3-Hydroxyoctanoyl-[acyl-carrier-protein]:NADP+ oxidoreductase (rxn05341_c0), EC 2.3.1.85, 2.3.1.86
   NADP + (R)-3-Hydroxyoctanoyl-[acyl-carrier protein] ⇌ H+ + NADPH + 3-oxooctanoyl-acp  (cytosol)
   Genes: CP022412_2_1114 or CP022412_2_421 or CP022412_2_980

13. (3R)-3-Hydroxypalmitoyl-[acyl-carrier-protein] hydro-lyase (rxn05332_c0), EC 2.3.1.85, 2.3.1.86
   R-3-hydroxypalmitoyl-acyl-carrierprotein- ⇌ H2O + (2E)-Hexadecenoyl-[acp]  (cytosol)
   Genes: CP022412_2_1114 or CP022412_2_1436 or CP022412_2_421 or CP022412_2_980

14. Hexadecanoyl-[acyl-carrier protein]:malonyl-CoA C-acyltransferase(decarboxylating, oxoacyl- and enoyl-reducing) (rxn05328_c0), EC 2.3.1.85, 2.3.1.86
   H+ + NADH + (2E)-Hexadecenoyl-[acp] → NAD + hexadecanoyl-acp  (cytosol)
   Genes: CP022412_2_1114 or CP022412_2_3154 or CP022412_2_421 or CP022412_2_980

15. trans hexadecenoyl-[acp] reductase (rxn08392_c0), EC 1.3.1.9
   H+ + NADH + (2E)-Hexadecenoyl-[acp] → NAD + Palmitoyl-ACP  (cytosol)
   Genes: CP022412_2_3154

16. 3-oxoacyl-[acyl-carrier-protein] synthase (n-C18:0) (rxn08001_c0), EC 2.3.1.179, 2.3.1.41
   H+ + Malonyl-acyl-carrierprotein- + Palmitoyl-ACP → CO2 + ACP + 3-Oxooctadecanoyl-[acyl-carrier protein]  (cytosol)
   Genes: CP022412_2_848

17. 3-oxoacyl-[acyl-carrier-protein] reductase (n-C18:0) (rxn07992_c0), EC 1.1.1.100
   H+ + NADPH + 3-Oxooctadecanoyl-[acyl-carrier protein] ⇌ NADP + R-3-Hydroxyoctadecanoyl-acyl-carrierprotein-  (cytosol)

18. 3-hydroxyacyl-[acyl-carrier-protein] dehydratase (n-C18:0) (rxn07979_c0), EC 4.2.1.59
   R-3-Hydroxyoctadecanoyl-acyl-carrierprotein- → H2O + trans-octadec-2-enoyl-[acyl-carrier protein]  (cytosol)
   Genes: CP022412_2_1436

19. (3R)-3-Hydroxybutanoyl-[acyl-carrier-protein] hydro-lyase (rxn05334_c0), EC 2.3.1.85, 2.3.1.86
   (R)-3-Hydroxyoctanoyl-[acyl-carrier protein] → H2O + (2E)-Octenoyl-[acp]  (cytosol)
   Genes: CP022412_2_1114 or CP022412_2_1436 or CP022412_2_421 or CP022412_2_980

20. Octanoyl-[acyl-carrier protein]:malonyl-CoA C-acyltransferase(decarboxylating, oxoacyl- and enoyl-reducing) (rxn05325_c0), EC 2.3.1.85, 2.3.1.86
   H+ + NADH + (2E)-Octenoyl-[acp] → NAD + Octanoyl-ACP  (cytosol)
   Genes: CP022412_2_1114 or CP022412_2_3154 or CP022412_2_421 or CP022412_2_980

21. Octanoyl-[acyl-carrier protein]:malonyl-[acyl-carrier-protein] C-acyltransferase (decarboxylating) (rxn05343_c0), EC 2.3.1.85, 2.3.1.86
   H+ + Octanoyl-ACP + Malonyl-acyl-carrierprotein- → CO2 + 3-oxodecanoyl-acp + ACP  (cytosol)
   Genes: CP022412_2_1114 or CP022412_2_1161 or CP022412_2_2322 or CP022412_2_421 or CP022412_2_848 or CP022412_2_980

22. (3R)-3-Hydroxydecanoyl-[acyl-carrier-protein]:NADP+ oxidoreductase (rxn05338_c0), EC 2.3.1.85, 2.3.1.86
   H+ + NADPH + 3-oxodecanoyl-acp → NADP + (R)-3-Hydroxydecanoyl-[acyl-carrier protein]  (cytosol)
   Genes: CP022412_2_1114 or CP022412_2_421 or CP022412_2_980

23. (3R)-3-Hydroxybutanoyl-[acyl-carrier-protein] hydro-lyase (rxn05333_c0), EC 2.3.1.85, 2.3.1.86
   (R)-3-Hydroxydecanoyl-[acyl-carrier protein] ⇌ H2O + (2E)-Decenoyl-[acp]  (cytosol)
   Genes: CP022412_2_1114 or CP022412_2_1436 or CP022412_2_421 or CP022412_2_980

24. Decanoyl-[acyl-carrier protein]:malonyl-CoA C-acyltransferase(decarboxylating, oxoacyl- and enoyl-reducing) (rxn05327_c0), EC 2.3.1.85, 2.3.1.86
   H+ + NADH + (2E)-Decenoyl-[acp] → NAD + Decanoyl-ACP  (cytosol)
   Genes: CP022412_2_1114 or CP022412_2_3154 or CP022412_2_421 or CP022412_2_980

25. Decanoyl-[acyl-carrier protein]:malonyl-[acyl-carrier-protein] C-acyltransferase (decarboxylating) (rxn05348_c0), EC 2.3.1.85, 2.3.1.86
   H+ + Decanoyl-ACP + Malonyl-acyl-carrierprotein- → CO2 + 3-oxododecanoyl-acp + ACP  (cytosol)
   Genes: CP022412_2_1114 or CP022412_2_1161 or CP022412_2_2322 or CP022412_2_421 or CP022412_2_848 or CP022412_2_980

26. (3R)-3-Hydroxydodecanoyl-[acyl-carrier-protein]:NADP+ oxidoreductase (rxn05340_c0), EC 2.3.1.85, 2.3.1.86
   NADP + D-3-Hydroxydodecanoyl-[acp] ⇌ H+ + NADPH + 3-oxododecanoyl-acp  (cytosol)
   Genes: CP022412_2_1114 or CP022412_2_421 or CP022412_2_980

27. (3R)-3-Hydroxypalmitoyl-[acyl-carrier-protein] hydro-lyase (rxn05335_c0), EC 2.3.1.85, 2.3.1.86
   HMA ⇌ H2O + (2E)-Tetradecenoyl-[acp]  (cytosol)
   Genes: CP022412_2_1114 or CP022412_2_1436 or CP022412_2_421 or CP022412_2_980

28. Tetradecanoyl-[acyl-carrier protein]:malonyl-CoA C-acyltransferase(decarboxylating, oxoacyl- and enoyl-reducing) (rxn05323_c0), EC 2.3.1.85, 2.3.1.86
   H+ + NADH + (2E)-Tetradecenoyl-[acp] → NAD + Myristoyl-ACP  (cytosol)
   Genes: CP022412_2_1114 or CP022412_2_3154 or CP022412_2_421 or CP022412_2_980

29. Tetradecanoyl-[acyl-carrier protein]:malonyl-[acyl-carrier-protein] C-acyltransferase (decarboxylating) (rxn05344_c0), EC 2.3.1.85, 2.3.1.86
   H+ + Myristoyl-ACP + Malonyl-acyl-carrierprotein- → CO2 + 3-oxohexadecanoyl-acp + ACP  (cytosol)
   Genes: CP022412_2_1114 or CP022412_2_1161 or CP022412_2_2322 or CP022412_2_421 or CP022412_2_848 or CP022412_2_980

30. (3R)-3-Hydroxypalmitoyl-[acyl-carrier-protein]:NADP+ oxidoreductase (rxn05336_c0), EC 2.3.1.85, 2.3.1.86
   NADP + R-3-hydroxypalmitoyl-acyl-carrierprotein- ⇌ H+ + NADPH + 3-oxohexadecanoyl-acp  (cytosol)
   Genes: CP022412_2_1114 or CP022412_2_421 or CP022412_2_980

31. (3R)-3-Hydroxybutanoyl-[acyl-carrier protein]:NADP+ oxidoreductase (rxn05339_c0), EC 2.3.1.85, 2.3.1.86
   NADP + (R)-3-Hydroxybutanoyl-[acyl-carrier protein] ⇌ H+ + NADPH + Acetoacetyl-ACP  (cytosol)
   Genes: CP022412_2_1114 or CP022412_2_421 or CP022412_2_980

32. Acyl-[acyl-carrier-protein]:malonyl-[acyl-carrier-protein] C-acyltransferase (decarboxylating) (rxn05347_c0), EC 2.3.1.85, 2.3.1.86
   H+ + Malonyl-acyl-carrierprotein- + Acetyl-ACP → CO2 + Acetoacetyl-ACP + ACP  (cytosol)
   Genes: CP022412_2_1114 or CP022412_2_1161 or CP022412_2_2322 or CP022412_2_421 or CP022412_2_848 or CP022412_2_980

33. 4-methyl-3-oxo-hexanoyl-ACP:NADP+ oxidoreductase (rxn05360_c0), EC 1.1.1.100
   H+ + NADPH + 4-methyl-3-oxo-hexanoyl-ACP ⇌ NADP + 4-methyl-3-hydroxy-hexanoyl-ACP  (cytosol)

34. 6-methyl-3-oxo-octanoyl-ACP:NADP+ oxidoreductase (rxn05364_c0), EC 1.1.1.100
   H+ + NADPH + 6-methyl-3-oxo-octanoyl-ACP ⇌ NADP + 6-methyl-3-hydroxy-octanoyl-ACP  (cytosol)

35. 8-methyl-3-oxo-decanoyl-ACP:NADP+ oxidoreductase (rxn05368_c0), EC 1.1.1.100
   H+ + NADPH + 8-methyl-3-oxo-decanoyl-ACP ⇌ NADP + 8-methyl-3-hydroxy-decanoyl-ACP  (cytosol)

36. 10-methyl-3-oxo-dodecanoyl-ACP:NADP+ oxidoreductase (rxn05372_c0), EC 1.1.1.100
   H+ + NADPH + 10-methyl-3-oxo-dodecanoyl-ACP ⇌ NADP + 10-methyl-3-hydroxy-dodecanoyl-ACP  (cytosol)

37. 12-methyl-3-oxo-tetra-decanoyl-ACP:NADP+ oxidoreductase (rxn05376_c0), EC 1.1.1.100
   H+ + NADPH + 12-methyl-3-oxo-tetra-decanoyl-ACP ⇌ NADP + 12-methyl-3-hydroxy-tetra-decanoyl-ACP  (cytosol)

38. 14-methyl-3-oxo-hexa-decanoyl-ACP:NADP+ oxidoreductase (rxn05380_c0), EC 1.1.1.100
   H+ + NADPH + 14-methyl-3-oxo-hexa-decanoyl-ACP ⇌ NADP + 14-methyl-3-hydroxy-hexa-decanoyl-ACP  (cytosol)

39. 5-methyl-3-oxo-hexanoyl-ACP:NADP+ oxidoreductase (rxn05385_c0), EC 1.1.1.100
   H+ + NADPH + 5-methyl-3-oxo-hexanoyl-ACP ⇌ NADP + 5-methyl-3-hydroxy-hexanoyl-ACP  (cytosol)

40. 7-methyl-3-oxo-octanoyl-ACP:NADP+ oxidoreductase (rxn05389_c0), EC 1.1.1.100
   H+ + NADPH + 7-methyl-3-oxo-octanoyl-ACP ⇌ NADP + 7-methyl-3-hydroxy-octanoyl-ACP  (cytosol)

41. 9-methyl-3-oxo-decanoyl-ACP:NADP+ oxidoreductase (rxn05393_c0), EC 1.1.1.100
   H+ + NADPH + 9-methyl-3-oxo-decanoyl-ACP ⇌ NADP + 9-methyl-3-hydroxy-decanoyl-ACP  (cytosol)

42. 11-methyl-3-oxo-dodecanoyl-ACP:NADP+ oxidoreductase (rxn05397_c0), EC 1.1.1.100
   H+ + NADPH + 11-methyl-3-oxo-dodecanoyl-ACP ⇌ NADP + 11-methyl-3-hydroxy-dodecanoyl-ACP  (cytosol)

43. 13-methyl-3-oxo-tetra-decanoyl-ACP:NADP+ oxidoreductase (rxn05401_c0), EC 1.1.1.100
   H+ + NADPH + 13-methyl-3-oxo-tetra-decanoyl-ACP ⇌ NADP + 13-methyl-3-hydroxy-tetra-decanoyl-ACP  (cytosol)

44. 15-methyl-3-oxo-hexa-decanoyl-ACP:NADP+ oxidoreductase (rxn05405_c0), EC 1.1.1.100
   H+ + NADPH + 15-methyl-3-oxo-hexa-decanoyl-ACP ⇌ NADP + 15-methyl-3-hydroxy-hexa-decanoyl-ACP  (cytosol)

45. 4-methyl-3-oxo-pentanoyl-ACP:NADP+ oxidoreductase (rxn05410_c0), EC 1.1.1.100
   H+ + NADPH + 4-methyl-3-oxo-pentanoyl-ACP ⇌ NADP + 4-methyl-3-hydroxy-pentanoyl-ACP  (cytosol)

46. 6-methyl-3-oxo-heptanoyl-ACP:NADP+ oxidoreductase (rxn05414_c0), EC 1.1.1.100
   H+ + NADPH + 6-methyl-3-oxo-heptanoyl-ACP ⇌ NADP + 6-methyl-3-hydroxy-heptanoyl-ACP  (cytosol)

47. 8-methyl-3-oxo-nonanoyl-ACP:NADP+ oxidoreductase (rxn05418_c0), EC 1.1.1.100
   H+ + NADPH + 8-methyl-3-oxo-nonanoyl-ACP ⇌ NADP + 8-methyl-3-hydroxy-nonanoyl-ACP  (cytosol)

48. 10-methyl-3-oxo-undecanoyl-ACP:NADP+ oxidoreductase (rxn05422_c0), EC 1.1.1.100
   H+ + NADPH + 10-methyl-3-oxo-undecanoyl-ACP ⇌ NADP + 10-methyl-3-hydroxy-undecanoyl-ACP  (cytosol)

49. 12-methyl-3-oxo-tridecanoyl-ACP:NADP+ oxidoreductase (rxn05426_c0), EC 1.1.1.100
   H+ + NADPH + 12-methyl-3-oxo-tridecanoyl-ACP ⇌ NADP + 12-methyl-3-hydroxy-tridecanoyl-ACP  (cytosol)

50. 14-methyl-3-oxo-pentadecanoyl-ACP:NADP+ oxidoreductase (rxn05430_c0), EC 1.1.1.100
   H+ + NADPH + 14-methyl-3-oxo-pentadecanoyl-ACP ⇌ NADP + 14-methyl-3-hydroxy-pentadecanoyl-ACP  (cytosol)

51. 3-Hydroxyoctodecanoyl-ACP:NADP+ oxidoreductase (rxn05461_c0), EC 1.1.1.100
   H+ + NADPH + 3-Oxooctodecanoyl-ACP ⇌ NADP + 3-Hydroxyoctodecanoyl-ACP  (cytosol)

52. acyl-[acyl-carrier-protein]:NAD+ oxidoreductase (rxn05994_c0), EC 1.3.1.9
   H+ + NADH + trans-2,3-Dehydroacyl-[acyl-carrier protein] → NAD + Acyl-[acyl-carrier protein]  (cytosol)
   Genes: CP022412_2_3154

53. (3R)-3-Hydroxypalmitoyl-[acyl-carrier protein] hydro-lyase (rxn06698_c0), EC 4.2.1.59
   R-3-hydroxypalmitoyl-acyl-carrierprotein- ⇌ H2O + 2-Hexadecenoyl-[acyl-carrier protein]  (cytosol)
   Genes: CP022412_2_1436

54. rxn07579 (rxn07579_c0), EC 1.3.1.9
   H+ + NADH + (2E)-Octadecenoyl-[acp] → NAD + Stearoyl-[acyl-carrier protein]  (cytosol)
   Genes: CP022412_2_3154

55. 3-oxoacyl-[acyl-carrier-protein] synthase (n-C12:1) (rxn07997_c0), EC 2.3.1.179, 2.3.1.41
   H+ + Malonyl-acyl-carrierprotein- + cis-dec-3-enoyl-[acyl-carrier protein] → CO2 + ACP + 3-oxo-cis-dodec-5-enoyl-[acyl-carrier protein]  (cytosol)
   Genes: CP022412_2_848

56. 3-oxoacyl-[acyl-carrier-protein] reductase (n-C12:1) (rxn07987_c0), EC 1.1.1.100
   H+ + NADPH + 3-oxo-cis-dodec-5-enoyl-[acyl-carrier protein] ⇌ NADP + (R)-3-hydroxy-cis-dodec-5-enoyl-[acyl-carrier protein]  (cytosol)

57. 3-hydroxyacyl-[acyl-carrier-protein] dehydratase (n-C12:1) (rxn07976_c0), EC 4.2.1.59
   (R)-3-hydroxy-cis-dodec-5-enoyl-[acyl-carrier protein] → H2O + trans-3-cis-5-dodecenoyl-[acyl-carrier protein]  (cytosol)
   Genes: CP022412_2_1436

58. enoyl-[acyl-carrier-protein] reductase (NADH) (n-C12:1) (rxn08386_c0), EC 1.3.1.9
   H+ + NADH + trans-3-cis-5-dodecenoyl-[acyl-carrier protein] ⇌ NAD + cis-dodec-5-enoyl-[acyl-carrier protein]  (cytosol)
   Genes: CP022412_2_3154

59. 3-oxoacyl-[acyl-carrier-protein] synthase (n-C14:1) (rxn07998_c0), EC 2.3.1.179, 2.3.1.41
   H+ + Malonyl-acyl-carrierprotein- + cis-dodec-5-enoyl-[acyl-carrier protein] → CO2 + ACP + 3-oxo-cis-myristol-7-eoyl-[acyl-carrier protein]  (cytosol)
   Genes: CP022412_2_848

60. 3-oxoacyl-[acyl-carrier-protein] reductase (n-C14:1) (rxn07989_c0), EC 1.1.1.100
   H+ + NADPH + 3-oxo-cis-myristol-7-eoyl-[acyl-carrier protein] ⇌ NADP + (R)-3-hydroxy-cis-myristol-7-eoyl-[acyl-carrier protein]  (cytosol)

61. 3-hydroxyacyl-[acyl-carrier-protein] dehydratase (n-C14:1) (rxn07977_c0), EC 4.2.1.59
   (R)-3-hydroxy-cis-myristol-7-eoyl-[acyl-carrier protein] → H2O + trans-3-cis-7-myristoleoyl-[acyl-carrier protein]  (cytosol)
   Genes: CP022412_2_1436

62. enoyl-[acyl-carrier-protein] reductase (NADH) (n-C14:1) (rxn08390_c0), EC 1.3.1.9
   H+ + NADH + trans-3-cis-7-myristoleoyl-[acyl-carrier protein] ⇌ NAD + Tetradecenoyl-ACP  (cytosol)
   Genes: CP022412_2_3154

63. 3-oxoacyl-[acyl-carrier-protein] synthase (n-C16:1) (rxn08000_c0), EC 2.3.1.179, 2.3.1.41
   H+ + Malonyl-acyl-carrierprotein- + Tetradecenoyl-ACP → CO2 + ACP + 3-oxo-cis-palm-9-eoyl-[acyl-carrier protein]  (cytosol)
   Genes: CP022412_2_848

64. 3-oxoacyl-[acyl-carrier-protein] reductase (n-C16:1) (rxn07991_c0), EC 1.1.1.100
   H+ + NADPH + 3-oxo-cis-palm-9-eoyl-[acyl-carrier protein] ⇌ NADP + (R)-3-hydroxy-cis-palm-9-eoyl-[acyl-carrier protein]  (cytosol)

65. 3-hydroxyacyl-[acyl-carrier-protein] dehydratase (n-C16:1) (rxn07978_c0), EC 4.2.1.59
   (R)-3-hydroxy-cis-palm-9-eoyl-[acyl-carrier protein] → H2O + trans-3-cis-9-palmitoleoyl-[acyl-carrier protein]  (cytosol)
   Genes: CP022412_2_1436

66. enoyl-[acyl-carrier-protein] reductase (NADH) (n-C16:1) (rxn08394_c0), EC 1.3.1.9
   H+ + NADH + trans-3-cis-9-palmitoleoyl-[acyl-carrier protein] ⇌ NAD + Hexadecenoyl-ACP  (cytosol)
   Genes: CP022412_2_3154

67. 3-oxoacyl-[acyl-carrier-protein] synthase (n-C18:1) (rxn08002_c0), EC 2.3.1.179, 2.3.1.41
   H+ + Malonyl-acyl-carrierprotein- + Hexadecenoyl-ACP → CO2 + ACP + 3-oxo-cis-vacc-11-enoyl-[acyl-carrier protein]  (cytosol)
   Genes: CP022412_2_848

68. 3-oxoacyl-[acyl-carrier-protein] reductase (n-C18:1) (rxn07993_c0), EC 1.1.1.100
   H+ + NADPH + 3-oxo-cis-vacc-11-enoyl-[acyl-carrier protein] ⇌ NADP + (R)-3-hydroxy-cis-vacc-11-enoyl-[acyl-carrier protein]  (cytosol)

69. 3-hydroxyacyl-[acyl-carrier-protein] dehydratase (n-C18:1) (rxn07980_c0), EC 4.2.1.59
   (R)-3-hydroxy-cis-vacc-11-enoyl-[acyl-carrier protein] → H2O + trans-3-cis-11-vacceoyl-[acyl-carrier protein]  (cytosol)
   Genes: CP022412_2_1436

70. enoyl-[acyl-carrier-protein] reductase (NADH) (n-C18:1) (rxn08398_c0), EC 1.3.1.9
   H+ + NADH + trans-3-cis-11-vacceoyl-[acyl-carrier protein] ⇌ NAD + Octadecenoyl-ACP  (cytosol)
   Genes: CP022412_2_3154

71. b-ketoacyl synthetase (Iso-C14:0) (rxn13667_c0), EC 2.3.1.179, 2.3.1.41
   12 H+ + 8 NADPH + 4 Malonyl-acyl-carrierprotein- + Iso-C6:0 ACP → 4 CO2 + 4 H2O + 8 NADP + 4 ACP + Iso-C14:0 ACP  (cytosol)
   Genes: CP022412_2_848

72. b-ketoacyl synthetase (Iso-C15:0) (rxn13668_c0), EC 2.3.1.179, 2.3.1.41
   12 H+ + 8 NADPH + 4 Malonyl-acyl-carrierprotein- + Iso-C7:0 ACP → 4 CO2 + 4 H2O + 8 NADP + 4 ACP + iso-C15:0 ACP  (cytosol)
   Genes: CP022412_2_848

73. b-ketoacyl synthetase (C15:0) (rxn13669_c0), EC 2.3.1.179, 2.3.1.41
   15 H+ + 10 NADPH + 5 Malonyl-acyl-carrierprotein- + Fatty Acid (n-C5:0 ACP) → 5 CO2 + 5 H2O + 10 NADP + 5 ACP + pentadecanoyl-ACP (n-C15:0ACP)  (cytosol)
   Genes: CP022412_2_848

74. b-ketoacyl synthetase (Iso-C16:0) (rxn13671_c0), EC 2.3.1.179, 2.3.1.41
   15 H+ + 10 NADPH + 5 Malonyl-acyl-carrierprotein- + Iso-C6:0 ACP → 5 CO2 + 5 H2O + 10 NADP + 5 ACP + Iso-C16:0 ACP  (cytosol)
   Genes: CP022412_2_848

75. b-ketoacyl synthetase (C17:0) (rxn13673_c0), EC 2.3.1.179, 2.3.1.41
   18 H+ + 12 NADPH + 6 Malonyl-acyl-carrierprotein- + Fatty Acid (n-C5:0 ACP) → 6 CO2 + 6 H2O + 12 NADP + 6 ACP + heptadecanoyl-ACP (n-C17:0ACP)  (cytosol)
   Genes: CP022412_2_848

Genes: CP022412_2_1114, CP022412_2_3154, CP022412_2_421, CP022412_2_980, CP022412_2_1436, CP022412_2_1161, CP022412_2_2322, CP022412_2_848